Pathway: Penicillin and cephalosporin biosynthesis - Calothrix sp. PCC 7507
KEGG pathway calo00311
Organism: Calothrix sp. PCC 7507 (Prokaryotes > Bacteria > Cyanobacteriota > Calothrix)
Derived from the reference map by orthology, which does not show that the pathway is active here.
Class: Metabolism > Biosynthesis of other secondary metabolites

## Reactions
- Cephalosporin C => (7R)-7-(5-Carboxy-5-oxopentanoyl)aminocephalosporinate. Cephalosporin C + H2O + Oxygen <=> (7R)-7-(5-Carboxy-5-oxopentanoyl)aminocephalosporinate + Ammonia + Hydrogen peroxide (R07400, EC 1.4.3.3). Catalysed by D-amino-acid oxidase: Cal7507_5135.
- Penicillin => 6-Aminopenicillanate. Penicillin + H2O <=> Carboxylate + 6-Aminopenicillanate (R02170, EC 3.5.1.11). Catalysed by penicillin G amidase: Cal7507_2274.
- Penicillin => Penicilloic acid. Penicillin + H2O <=> Penicilloic acid (R06363, EC 3.5.2.6). Catalysed by beta-lactamase class A: Cal7507_1592, Cal7507_2270, Cal7507_4159.
